2702.473 (emmamglass/bacterialvaginosis_interactions): Riboflavin metabolism
Organism: Gardnerella vaginalis
4 reactions and 3 genes.
The model file names no subsystems; reactions are grouped by the subsystem or pathway that their identifiers have in BiGG, VMH, KEGG or MetaCyc, so a group may be only a fragment of its pathway.
Identifiers like sbr:SY1_23010 are KEGG genes, often of other species, which seem to stand in for this genome's matching genes.

- Riboflavin + ATP ⇌ FMN + ADP in the cytosol. ATP:riboflavin 5'-phosphotransferase (EC 2.7.1.26), encoded by sbr:SY1_23010 or gva:HMPREF0424_0288.
- ATP + FMN → FAD + PPi in the cytosol. ATP:FMN adenylyltransferase (EC 2.7.7.2), encoded by sbr:SY1_23010 or gva:HMPREF0424_0288.
- 5-Amino-6--5-phosphoribitylaminouracil + H2O → 4--1-D-Ribitylamino-5-aminouracil + Phosphate in the cytosol. 5-amino-6-(5-phosphoribitylamino)uracil phosphatase (EC 3.1.3.-, 3.1.3.104), encoded by cpat:CLPA_c11640.
- H2O + FAD → AMP + FMN + 2 H+ in the cytosol. Fad Pyrophosphatase (EC 3.6.1.18, 3.6.1.9), no gene assigned.